pyridoxal 5'-phosphate biosynthesis I in an organism or community that the file does not name
Subsystem of bin_022 (David-Lee86/min-com-choc), a genome-scale metabolic model of an organism or community that the file does not name. It holds 7 reactions and 9 genes.

1. D-erythrose 4-phosphate:NAD+ oxidoreductase (ERYTH4PDEHYDROG-RXN)
   D-erythrose 4-phosphate + NAD+ + H2O -> 4-phospho-D-erythronate + NADH + 2 H+  (cytosol)

2. 4-phospho-D-erythronate:NAD+ 2-oxidoreductase (ERYTHRON4PDEHYDROG-RXN)
   4-phospho-D-erythronate + NAD+ -> H+ + (3R)-3-hydroxy-2-oxo-4 phosphooxybutanoate + NADH  (cytosol)

3. 3-O-phospho-L-serine:2-oxoglutarate aminotransferase (PSERTRANSAMPYR-RXN)
   4-phosphooxy-L-threonine + 2-oxoglutarate <-> (3R)-3-hydroxy-2-oxo-4 phosphooxybutanoate + L-glutamate  (cytosol)
   Genes: (bin_022_contig110_39099_39533_+) or (bin_022_contig110_39556_40407_+)

4. RXN-13179
   4-phosphooxy-L-threonine + NAD+ -> 3-amino-1-hydroxyacetone 1-phosphate + CO2 + NADH  (cytosol)
   Genes: (bin_022_contig102_75060_75587_-) or (bin_022_contig76_8024_8881_+)

5. pyridoxine 5'-phosphate synthase (PDXJ-RXN)
   1-deoxy-D-xylulose 5-phosphate + 3-amino-1-hydroxyacetone 1-phosphate -> H+ + pyridoxine 5'-phosphate + phosphate + 2 H2O  (cytosol)
   Genes: bin_022_contig76_8878_9204_+

6. Pyridoxine 5-phosphate:oxygen oxidoreductase (deaminating) (PNPOXI-RXN)
   dioxygen + pyridoxine 5'-phosphate -> hydrogen peroxide + pyridoxal 5'-phosphate  (cytosol)
   Genes: (bin_022_contig46_270619_271164_+) or (bin_022_contig94_697_1299_+)

7. 1-Deoxy-D-xylulose-5-phosphate pyruvate-lyase (carboxylating) (DXS-RXN)
   H+ + pyruvate + D-glyceraldehyde 3-phosphate -> 1-deoxy-D-xylulose 5-phosphate + CO2  (cytosol)
   Genes: (bin_022_contig72_113092_113685_-) or (bin_022_contig72_113709_115076_-)